One subsystem of S. cerevisiae genome-scale model (Sophlechim/Modelagem-in-silico-de-plataformas-microbianas-em-escala-gen-mica), a genome-scale metabolic model of Saccharomyces cerevisiae S288C: 23 reactions and 19 genes.

- L-serine_C3H7NO3 + tetrahydrofolate_C19H23N7O6 <=> 5,10-methylenetetrahydrofolate_C20H23N7O6 + glycine_C2H5NO2 in the mitochondrion. Serine hydroxymethyltransferase, mitochondrial (EC 2.1.2.1), encoded by SHM1.
- glycine_C2H5NO2 [mitochondrion] + NAD(+)_C21H27N7O14P2 [mitochondrion] + tetrahydrofolate_C19H23N7O6 [mitochondrion] => 5,10-methylenetetrahydrofolate_C20H23N7O6 [mitochondrion] + CO2_CO2 [cytosol] + NADH_C21H29N7O14P2 [mitochondrion] + NH3_H3N [cytosol]. Aminomethyltransferase, mitochondrial (EC 2.1.2.10), encoded by GCV1.
- glycine_C2H5NO2 + lipoamide_C8H15NOS2 <=> CO2_CO2 + S-aminomethyldihydrolipoylprotein_C9H19N2OS2R in the mitochondrion. Glycine dehydrogenase [decarboxylating], mitochondrial (EC 1.4.4.2), encoded by GCV2.
- glyoxylate_C2H2O3 + L-alanine_C3H7NO2 <=> glycine_C2H5NO2 + pyruvate_C3H4O3 in the cytosol. Alanine--glyoxylate aminotransferase 1 (EC 2.6.1.44), encoded by AGX1.
- L-serine_C3H7NO3 + tetrahydrofolate_C19H23N7O6 <=> 5,10-methylenetetrahydrofolate_C20H23N7O6 + glycine_C2H5NO2 in the cytosol. Serine hydroxymethyltransferase, cytosolic (EC 2.1.2.1), encoded by SHM2.
- glycine_C2H5NO2 + NAD(+)_C21H27N7O14P2 + tetrahydrofolate_C19H23N7O6 => 5,10-methylenetetrahydrofolate_C20H23N7O6 + CO2_CO2 + NADH_C21H29N7O14P2 + NH3_H3N in the cytosol. Aminomethyltransferase, mitochondrial (EC 2.1.2.10), encoded by GCV1.
- L-aspartate 4-semialdehyde_C4H7NO3 + NADH_C21H29N7O14P2 => L-homoserine_C4H9NO3 + NAD(+)_C21H27N7O14P2 in the cytosol. Homoserine dehydrogenase (EC 1.1.1.3), encoded by HOM6.
- ATP_C10H16N5O13P3 + L-homoserine_C4H9NO3 => ADP_C10H15N5O10P2 + O-phospho-L-homoserine_C4H10NO6P in the cytosol. Homoserine kinase (EC 2.7.1.39), encoded by THR1.
- O-phospho-L-homoserine_C4H10NO6P => L-threonine_C4H9NO3 + phosphate_H3O4P in the cytosol. Threonine synthase (EC 4.2.3.1), encoded by THR4.
- L-threonine_C4H9NO3 => acetaldehyde_C2H4O + glycine_C2H5NO2 in the cytosol. Low specificity L-threonine aldolase (EC 4.1.2.5), encoded by GLY1.
- L-threonine_C4H9NO3 => 2-oxobutanoate_C4H6O3 + NH3_H3N in the cytosol. L-threonine dehydratase (EC 4.3.1.19), encoded by CHA1.
- L-threonine_C4H9NO3 + NAD(+)_C21H27N7O14P2 => acetate_C2H4O2 + glycine_C2H5NO2 + NADH_C21H29N7O14P2 in the cytosol. Threonine dehydrogenase (EC 1.1.1.103), no gene assigned.
- 3-phospho-D-glycerate_C3H7O7P + NAD(+)_C21H27N7O14P2 => 3-phosphonooxypyruvate_C3H5O7P + NADH_C21H29N7O14P2 in the cytosol. D-3-phosphoglycerate dehydrogenase 1 (EC 1.1.1.95), encoded by SER3.
- 3-phosphonooxypyruvate_C3H5O7P + L-glutamate_C5H9NO4 => 2-oxoglutarate_C5H6O5 + O-phosphoserine_C3H8NO6P in the cytosol. Phosphoserine aminotransferase (EC 2.6.1.52), encoded by SER1.
- O-phosphoserine_C3H8NO6P => L-serine_C3H7NO3 + phosphate_H3O4P in the cytosol. Phosphoserine phosphatase (EC 3.1.3.3), encoded by SER2.
- homocysteine_C4H9NO2S + L-serine_C3H7NO3 => L-cystathionine_C7H14N2O4S in the cytosol. Cystathionine beta-synthase (EC 4.2.1.22), encoded by CYS4.
- L-serine_C3H7NO3 => NH3_H3N + pyruvate_C3H4O3 in the cytosol. L-serine dehydratase (EC 4.3.1.17), encoded by CHA1.
- L-serine_C3H7NO3 => NH3_H3N + pyruvate_C3H4O3 in the cytosol. L-serine dehydratase (EC 4.3.1.17), encoded by SDL1.
- 3-phospho-D-glycerate_C3H7O7P + NAD(+)_C21H27N7O14P2 => 3-phosphonooxypyruvate_C3H5O7P + NADH_C21H29N7O14P2 in the cytosol. D-3-phosphoglycerate dehydrogenase 2 (EC 1.1.1.95), encoded by SER33.
- ATP_C10H16N5O13P3 + L-aspartate_C4H7NO4 => 4-phospho-L-aspartate_C4H8NO7P + ADP_C10H15N5O10P2 in the cytosol. Aspartokinase (EC 2.7.2.4), encoded by HOM3.
- 4-phospho-L-aspartate_C4H8NO7P + NADPH_C21H30N7O17P3 => L-aspartate 4-semialdehyde_C4H7NO3 + NADP(+)_C21H28N7O17P3 + phosphate_H3O4P in the cytosol. Aspartate-semialdehyde dehydrogenase (EC 1.2.1.11), encoded by HOM2.
- L-aspartate 4-semialdehyde_C4H7NO3 + NADPH_C21H30N7O17P3 => L-homoserine_C4H9NO3 + NADP(+)_C21H28N7O17P3 in the cytosol. Homoserine dehydrogenase (EC 1.1.1.3), encoded by HOM6.
- L-threonine_C4H9NO3 => 2-oxobutanoate_C4H6O3 + NH3_H3N in the mitochondrion. Threonine dehydratase, mitochondrial (EC 4.3.1.19), encoded by ILV1.

Genes: SER3, SER33, SER1, SER2, SHM1, SHM2, AGX1, GCV1, HOM3, HOM2, HOM6, THR1, THR4, CYS4, GLY1, GCV2, CHA1, ILV1, SDL1

Subsystem: Glycine, serine, and threonine metabolism